One subsystem of AGORA2 Escherichia coli O104 H4 str 11 02092, a genome-scale metabolic model of Escherichia coli O104 H4 str 11 02092, version 2.01: 23 reactions and 22 genes.

reaction | equation | compartment | EC | gene rule | PMID
Carbamoyl-Phosphate Synthase (Glutamine-Hydrolysing) | 2 ATP + L-glutamine + H2O + Bicarbonate → 2 ADP + Carbamoyl phosphate + L-glutamate + 2 H+ + phosphate | cytosol | 6.3.5.5 | 1240770.3.2089_4.peg or 1240770.3.2090_1.peg | -
aspartate carbamoyltransferase | L-aspartate + Carbamoyl phosphate → N-Carbamoyl-L-aspartate + H+ + phosphate | cytosol | 2.1.3.2 | 1240770.3.1554_5.peg | -
Dihydroorotase | (S)-dihydroorotate + H2O ⇌ N-Carbamoyl-L-aspartate + H+ | cytosol | 3.5.2.3 | 1240770.3.116_6.peg | -
CTP Synthase (Glutamine) | ATP + L-glutamine + H2O + UTP → ADP + CTP + L-glutamate + 2 H+ + phosphate | cytosol | 6.3.4.2 | 1240770.3.4496_19.peg | -
dihydoorotic acid dehydrogenase (quinone8) | (S)-dihydroorotate + Ubiquinone-8 → Orotate + Ubiquinol-8 | cytosol | 1.3.5.2 | 1240770.3.3093_12.peg | -
Orotidine-5-phosphate pyrophosphate phosphoribosyltransferase | Orotate + 5-Phospho-alpha-D-ribose 1-diphosphate → Orotidine 5-phosphate + Diphosphate | cytosol | 2.4.2.10 | 1240770.3.816_13.peg | -
Orotidine-5-Phosphate Decarboxylase | H+ + Orotidine 5-phosphate → CO2 + UMP | cytosol | 4.1.1.23 | 1240770.3.393_14.peg | -
dihydroorotic acid (menaquinone-8) | (S)-dihydroorotate + Menaquinone 8 → Menaquinol 8 + Orotate | cytosol | 1.3.5.2 | 1240770.3.3093_12.peg | -
Uridine Kinase (ATP:Uridine) | ATP + Uridine → ADP + H+ + UMP | cytosol | 2.7.1.213, 2.7.1.48 | BAE64_RS18930 or WP_001295424.1 or (WP_000808376.1 or BAE64_RS22675) | -
cytidine kinase (dCTP:Cytidine) | Cytidine + dCTP → CMP + dCDP + H+ | cytosol | 2.7.1.48 | BAE64_RS18930 or (BAE64_RS22675 or WP_000808376.1) | -
cytidine kinase (dUTP:Cytidine) | Cytidine + dUTP → CMP + dUDP + H+ | cytosol | 2.7.1.48 | BAE64_RS18930 or (BAE64_RS22675 or WP_000808376.1) | -
cytidine kinase (dATP:Cytidine) | Cytidine + dATP → CMP + dADP + H+ | cytosol | 2.7.1.48 | BAE64_RS18930 or (BAE64_RS22675 or WP_000808376.1) | -
cytidine kinase (dGTP:Cytidine) | Cytidine + dGTP → CMP + dGDP + H+ | cytosol | 2.7.1.48 | BAE64_RS18930 or (WP_000808376.1 or BAE64_RS22675) | -
cytidine kinase (dTTP:Cytidine) | Cytidine + dTTP → CMP + dTDP + H+ | cytosol | 2.7.1.48 | BAE64_RS18930 or (BAE64_RS22675 or WP_000808376.1) | -
uridine kinase (GTP:Uridine) | GTP + Uridine → GDP + H+ + UMP | cytosol | 2.7.1.48 | BAE64_RS18930 or WP_001295424.1 or (WP_000808376.1 or BAE64_RS22675) | -
uridine kinase (ITP:Uridine) | ITP(3-) + Uridine → H+ + IDP(3-) + UMP | cytosol | 2.7.1.48 | BAE64_RS18930 or WP_001295424.1 or (WP_000808376.1 or BAE64_RS22675) | -
uridine kinase (UTP:Uridine) | Uridine + UTP → H+ + UDP + UMP | cytosol | 2.7.1.48 | BAE64_RS18930 or (BAE64_RS22675 or WP_000808376.1) | -
uridine kinase (dCTP:Uridine) | dCTP + Uridine → dCDP + H+ + UMP | cytosol | 2.7.1.48 | BAE64_RS18930 or (BAE64_RS22675 or WP_000808376.1) | -
uridine kinase (dUTP:Uridine) | dUTP + Uridine → dUDP + H+ + UMP | cytosol | 2.7.1.48 | BAE64_RS18930 or (BAE64_RS22675 or WP_000808376.1) | -
uridine kinase (dATP:Uridine) | dATP + Uridine → dADP + H+ + UMP | cytosol | 2.7.1.48 | BAE64_RS18930 or (BAE64_RS22675 or WP_000808376.1) | -
uridine kinase (dGTP:Uridine) | dGTP + Uridine → dGDP + H+ + UMP | cytosol | 2.7.1.48 | BAE64_RS18930 or (BAE64_RS22675 or WP_000808376.1) | -
uridine kinase (dTTP:Uridine) | dTTP + Uridine → dTDP + H+ + UMP | cytosol | 2.7.1.48 | BAE64_RS18930 or (WP_000808376.1 or BAE64_RS22675) | -
yUMP synthetase | alpha-D-Ribose 5-phosphate + uracil ⇌ H2O + Pseudouridine 5-phosphate | cytosol | 4.2.1.70 | (BAE64_RS20170 and BAE64_RS25120) or (BAE64_RS01830 and BAE64_RS00885 and (BAE64_RS21695 or WP_000079112.1) and BAE64_RS10595 and (BAE64_RS00635 or WP_000846343.1) and BAE64_RS19530) | -

Genes: 1240770.3.1554_5.peg, 1240770.3.2089_4.peg, 1240770.3.2090_1.peg, 1240770.3.4496_19.peg, 1240770.3.3093_12.peg, 1240770.3.116_6.peg, 1240770.3.393_14.peg, 1240770.3.816_13.peg, BAE64_RS18930, WP_001295424.1, WP_000808376.1, BAE64_RS22675, BAE64_RS20170, BAE64_RS25120, BAE64_RS01830, BAE64_RS00885, BAE64_RS21695, WP_000079112.1, BAE64_RS10595, BAE64_RS00635, WP_000846343.1, BAE64_RS19530

Subsystem: Pyrimidine synthesis